Organism: Homo sapiens
Category: Metabolite Pathway / Metabolic

Steps:
1. NADH + Dihydroxyacetone phosphate + Hydrogen Ion => NAD + Glycerol 3-phosphate; enzyme: Glycerol-3-phosphate dehydrogenase [NAD(+)], cytoplasmic (GPD1)
2. Isodocosanoyl-CoA + Glycerol 3-phosphate => Coenzyme A + LPA(i-22:0/0:0); enzyme: Glycerol-3-phosphate acyltransferase 1, mitochondrial (GPAM)
3. Anteisotridecanoyl-CoA + LPA(i-22:0/0:0) => Coenzyme A + PA(i-22:0/a-13:0); enzyme: 1-acyl-sn-glycerol-3-phosphate acyltransferase alpha (AGPAT1)
4. PA(i-22:0/a-13:0) + Water => DG(i-22:0/a-13:0/0:0) + Phosphate; enzyme: Phosphatidate phosphatase LPIN1 (LPIN1)
5. Tetradecanoyl-CoA + DG(i-22:0/a-13:0/0:0) => TG(i-22:0/a-13:0/14:0) + Coenzyme A; enzyme: Diacylglycerol O-acyltransferase 1 (DGAT1)

Linked pathways:
Glycolysis via Dihydroxyacetone phosphate

Proteins:
Glycerol-3-phosphate acyltransferase 1, mitochondrial (GPAM, Q9HCL2); Glycerol-3-phosphate dehydrogenase [NAD(+)], cytoplasmic (GPD1, P21695); 1-acyl-sn-glycerol-3-phosphate acyltransferase alpha (AGPAT1, Q99943); Diacylglycerol O-acyltransferase 1 (DGAT1, O75907); Phosphatidate phosphatase LPIN1 (LPIN1, Q14693)

Metabolites:
Anteisotridecanoyl-CoA; Coenzyme A; DG(i-22:0/a-13:0/0:0); Dihydroxyacetone phosphate; Glycerol 3-phosphate; Hydrogen Ion; Isodocosanoyl-CoA; LPA(i-22:0/0:0); NAD; NADH; PA(i-22:0/a-13:0); Phosphate; TG(i-22:0/a-13:0/14:0); Tetradecanoyl-CoA; Water

Summary:
A triglyceride (TG, triacylglycerol, TAG, or triacylglyceride) is an ester derived from glycerol and three fatty acids. Triglycerides are the main constituents of body fat in humans and other animals, as well as vegetable fat. They are also present in the blood to enable the bidirectional transference of adipose fat and blood glucose from the liver, and are a major component of human skin oils. (Wikipedia) De novo biosynthesis of triglycerides is also known as the phosphatidic acid pathway, and it is mainly associated with the liver and adipose tissue. All membrane-localized enzymes are coloured dark green in the image. First, dihydroxyacetone phosphate (or glycerone phosphate) from glycolysis is used by the cytosolic enzyme glycerol-3-phosphate dehydrogenase [NAD(+)] to synthesize sn-glycerol 3-phosphate. Second, the mitochondrial outer membrane enzyme glycerol-3-phosphate acyltransferase esterifies an acyl-group to the sn-1 position of sn-glycerol 3-phosphate to form 1-acyl-sn-glycerol 3-phosphate (lysophosphatidic acid or LPA). The next three steps are localized to the endoplasmic reticulum membrane. The enzyme 1-acyl-sn-glycerol-3-phosphate acyltransferase converts LPA into phosphatidic acid (1,2-diacyl-sn-glycerol 3-phosphate) by esterifying an acyl-group to the sn-2 position of the glycerol backbone. Next, magnesium-dependent phosphatidate phosphatase catalyzes the conversion of phosphatidic acid into diacylglycerol. Last, the enzyme diacylglycerol O-acyltransferase synthesizes triacylglycerol from diacylglycerol and a fatty acyl-CoA.

References:
PMID 18238778, PMID 21873652, PMID 16214399, PMID 8944226, PMID 24549054, PMID 7772607, PMID 14702039, PMID 17974005

Pathway: De Novo Triacylglycerol Biosynthesis TG(i-22:0/a-13:0/14:0) (SMP0041959, PW042863)